Phosphatidylethanolamine Biosynthesis PE(16:0/20:5(5Z,8Z,11Z,14Z,17Z)) (SMP0071385, PW072401)

Organism: Mus musculus
Category: Metabolite Pathway / Metabolic
Propagated by homology from PW016034

Summary:
Phosphatidylethanolamines (PE) are a class of phospholipids that incorporate a phosphoric acid headgroup into a diacylglycerol backbone. They are the second most abundant phospholipid in eukaryotic cell membranes, and contrary to phosphatidylcholine, it is concentrated with phosphatidylserine in the cell membrane's inner leaflet. In the visualization, all enzymes that are dark green in colour are membrane-localized. The first pathway synthesizes phosphatidylethanolamine from ethanolamine via the Kennedy pathway. First, the cytosol-localized enzyme choline/ethanolamine kinase catalyzes the conversion of choline into phosphocholine. Second, choline-phosphate cytidylyltransferase, localized to the endoplasmic reticulum membrane, catalyzes the conversion of phosphocholine to CDP-choline. Last, choline/ethanolaminephosphotransferase catalyzes phosphatidylcholine biosynthesis from CDP-choline. It requires either magnesium or manganese ions as cofactors. Phosphatidylethanolamine is also synthesized from phosphatidylserine at the mitochondrial inner membrane by phosphatidylserine decarboxylase. Phosphatidylserine, itself, is synthesized using a base-exchange reaction with phosphatidylcholine. This reaction is catalyzed by phosphatidylserine synthase which is located in the endoplasmic reticulum membrane.

Steps:
1. PC(16:0/20:5(5Z,8Z,11Z,14Z,17Z)) + L-Serine => Choline + PS(16:0/20:5(5Z,8Z,11Z,14Z,17Z)); catalysed by Phosphatidylserine synthase 1 (Ptdss1); EC 2.7.8.-
2. Transport: PS(16:0/20:5(5Z,8Z,11Z,14Z,17Z)) [Endoplasmic Reticulum Membrane] => PS(16:0/20:5(5Z,8Z,11Z,14Z,17Z)) [Mitochondrial Inner Membrane]
3. PS(16:0/20:5(5Z,8Z,11Z,14Z,17Z)) => Carbon dioxide + PE(16:0/20:5(5Z,8Z,11Z,14Z,17Z)); catalysed by Phosphatidylserine decarboxylase proenzyme, mitochondrial (Pisd)
4. Transport: PE(16:0/20:5(5Z,8Z,11Z,14Z,17Z)) [Endoplasmic Reticulum Membrane] => PE(16:0/20:5(5Z,8Z,11Z,14Z,17Z)) [Mitochondrial Inner Membrane]
5. Ethanolamine + Adenosine triphosphate => Adenosine diphosphate + Hydrogen Ion + O-Phosphoethanolamine; catalysed by Choline kinase alpha (Chka); EC 2.7.1.82
6. Cytidine triphosphate + O-Phosphoethanolamine => CDP-Ethanolamine + Pyrophosphate; catalysed by Ethanolamine-phosphate cytidylyltransferase (Pcyt2); EC 2.7.7.14
7. CDP-Ethanolamine + DG(16:0/20:5(5Z,8Z,11Z,14Z,17Z)/0:0) => Cytidine monophosphate + PE(16:0/20:5(5Z,8Z,11Z,14Z,17Z)); catalysed by Choline/ethanolaminephosphotransferase 1 (Cept1)

Linked pathways:
Phosphatidylcholine Biosynthesis via PC(16:0/20:5(5Z,8Z,11Z,14Z,17Z))

Proteins:
Phosphatidylserine synthase 1 (Ptdss1, Q99LH2); Ethanolamine-phosphate cytidylyltransferase (Pcyt2, Q922E4); Choline kinase alpha (Chka, O54804); Choline/ethanolaminephosphotransferase 1 (Cept1, Q8BGS7); Phosphatidylserine decarboxylase proenzyme, mitochondrial (Pisd, Q8BSF4)

Metabolites:
Adenosine diphosphate; Adenosine triphosphate; CDP-Ethanolamine; Carbon dioxide; Choline; Cytidine monophosphate; Cytidine triphosphate; DG(16:0/20:5(5Z,8Z,11Z,14Z,17Z)/0:0); Ethanolamine; Hydrogen Ion; L-Serine; O-Phosphoethanolamine; PC(16:0/20:5(5Z,8Z,11Z,14Z,17Z)); PE(16:0/20:5(5Z,8Z,11Z,14Z,17Z)); PS(16:0/20:5(5Z,8Z,11Z,14Z,17Z)); Pyrophosphate

References:
PMID 19468303, PMID 15489334, PMID 15161093, PMID 21183079, PMID 10432300, PMID 16141072, PMID 6862014